Cardiolipin Biosynthesis CL(20:4(5Z,8Z,11Z,14Z)/18:2(9Z,12Z)/18:0/18:0) (SMP0324884)

Organism: Mus musculus
Category: Metabolite Pathway / Metabolic

Summary:
Cardiolipin (CL) is an important component of the inner mitochondrial membrane where it constitutes about 20% of the total lipid composition. It is essential for the optimal function of numerous enzymes that are involved in mitochondrial energy metabolism (Wikipedia). Cardiolipin biosynthesis occurs mainly in the mitochondria, but there also exists an alternative synthesis route for CDP-diacylglycerol that takes place in the endoplasmic reticulum. This second route may supplement this pathway. All membrane-localized enzymes are coloured dark green in the image. First, dihydroxyacetone phosphate (or glycerone phosphate) from glycolysis is used by the cytosolic enzyme glycerol-3-phosphate dehydrogenase [NAD(+)] to synthesize sn-glycerol 3-phosphate. Second, the mitochondrial outer membrane enzyme glycerol-3-phosphate acyltransferase esterifies an acyl-group to the sn-1 position of sn-glycerol 3-phosphate to form 1-acyl-sn-glycerol 3-phosphate (lysophosphatidic acid or LPA). Third, the enzyme 1-acyl-sn-glycerol-3-phosphate acyltransferase converts LPA into phosphatidic acid (PA or 1,2-diacyl-sn-glycerol 3-phosphate) by esterifying an acyl-group to the sn-2 position of the glycerol backbone. PA is then transferred to the inner mitochondrial membrane to continue cardiolipin synthesis. Fourth, magnesium-dependent phosphatidate cytidylyltransferase catalyzes the conversion of PA into CDP-diacylglycerol. Fifth, CDP-diacylglycerol--glycerol-3-phosphate 3-phosphatidyltransferase synthesizes phosphatidylglycerophosphate (PGP). Sixth, phosphatidylglycerophosphatase and protein-tyrosine phosphatase dephosphorylates PGP to form phosphatidylglycerol (PG). Last, cardiolipin synthase catalyzes the synthesis of cardiolipin by transferring a phosphatidyl group from a second CDP-diacylglycerol to PG. It requires a divalent metal cation cofactor.

Reactions among these elements:
1. Dihydroxyacetone phosphate + NADH => Glycerol 3-phosphate + NAD; enzyme: Glycerol-3-phosphate dehydrogenase [NAD(+)], cytoplasmic (Gpd1)
2. Arachidonyl-CoA + Glycerol 3-phosphate => Coenzyme A + LysoPA(20:4(5Z,8Z,11Z,14Z)/0:0); enzyme: Glycerol-3-phosphate acyltransferase (Gpam)
3. LysoPA(20:4(5Z,8Z,11Z,14Z)/0:0) + Linoleoyl-CoA => PA(20:4(5Z,8Z,11Z,14Z)/18:2(9Z,12Z)) + Coenzyme A; enzyme: 1-Acyl-sn-glycerol-3-phosphate acyltransferase epsilon (Agpat5)
4. Cytidine triphosphate + PA(20:4(5Z,8Z,11Z,14Z)/18:2(9Z,12Z)) => Pyrophosphate + CDP-DG(20:4(5Z,8Z,11Z,14Z)/18:2(9Z,12Z)); enzyme: Phosphatidate cytidylyltransferase 2 (Cds2)
5. CDP-DG(20:4(5Z,8Z,11Z,14Z)/18:2(9Z,12Z)) + Glycerol 3-phosphate => PGP(20:4(5Z,8Z,11Z,14Z)/18:2(9Z,12Z)) + Cytidine monophosphate; enzyme: CDP-diacylglycerol--glycerol-3-phosphate 3-phosphatidyltransferase, mitochondrial (Pgs1)

Proteins:
Glycerol-3-phosphate dehydrogenase [NAD(+)], cytoplasmic (Gpd1, P13707); Glycerol-3-phosphate dehydrogenase [NAD(+)], cytoplasmic (Gpd1, Q5DTS5); 1-Acyl-sn-glycerol-3-phosphate acyltransferase epsilon (Agpat5, Q9D1E8); 1-acyl-sn-glycerol-3-phosphate acyltransferase epsilon (Agpat5, Q8CGN6); Phosphatidate cytidylyltransferase 2 (Cds2, Q99L43); Phosphatidate cytidylyltransferase 2 (Cds2, Q6NSU1); CDP-diacylglycerol--glycerol-3-phosphate 3-phosphatidyltransferase, mitochondrial (Pgs1, Q8BHF7); CDP-diacylglycerol--glycerol-3-phosphate 3-phosphatidyltransferase, mitochondrial (Pgs1, Q8R4R7); Phosphatidylglycerophosphatase and protein-tyrosine phosphatase 1 (Ptpmt1, Q66GT5); Phosphatidylglycerophosphatase and protein-tyrosine phosphatase 1 (Ptpmt1, Q9D622); Glycerol-3-phosphate acyltransferase; Cardiolipin synthase

Genes in the diagram:
Gpam, Crls1

Metabolites:
Arachidonyl-CoA; CDP-DG(18:0/18:0); CDP-DG(20:4(5Z,8Z,11Z,14Z)/18:2(9Z,12Z)); Coenzyme A; Cytidine monophosphate; Cytidine triphosphate; Dihydroxyacetone phosphate; Glycerol 3-phosphate; Hydrogen Ion; Linoleoyl-CoA; LysoPA(20:4(5Z,8Z,11Z,14Z)/0:0); NAD; NADH; PA(20:4(5Z,8Z,11Z,14Z)/18:2(9Z,12Z)); PG(16:0/16:0); PGP(20:4(5Z,8Z,11Z,14Z)/18:2(9Z,12Z)); Phosphate; Pyrophosphate; Water

References:
PMID 3027100, PMID 3755721, PMID 3015943, PMID 1721057, PMID 16682971, PMID 16141072